output_orthofinder_from_ec042 (PaulineGHG/aucomana): TCA cycle VIII (Chlamydia)
Organism: an organism or community that the file does not name
6 reactions and 10 genes.

- 2-oxoglutarate + coenzyme A + NAD+ → succinyl-CoA + CO2 + NADH in the cytosol. 2-oxoglutarate dehydrogenase complex, encoded by ECIAI1_0699.
- succinate + coenzyme A + ATP ⇌ succinyl-CoA + ADP + phosphate in the cytosol. succinyl-CoA synthetase beta chain, encoded by ECIAI1_0701.
- L-aspartate + 2-oxoglutarate ⇌ oxaloacetate + L-glutamate in the cytosol. aspartate aminotransferase, encoded by ECIAI1_0969.
- (S)-malate + NAD+ ⇌ oxaloacetate + NADH + H+ in the cytosol. NAD-dependent malic enzyme, encoded by (ECIAI1_3378) or (ECIAI1_1483).
- (S)-malate ⇌ H2O + fumarate in the cytosol. fumarate hydratase class I, aerobic, encoded by (ECIAI1_1662) or (ECIAI1_1663) or (ECIAI1_4352).
- an electron-transfer quinone + succinate ⇌ an electron-transfer quinol + fumarate in the cytosol. fumarate reductase, encoded by (ECIAI1_4390) or (ECIAI1_4391).